KBase model GCF_000023925.1: Inorganic Ion Transport and Metabolism
Organism: Kytococcus sedentarius DSM 20547
6 reactions and 8 genes.
The model file names no subsystems; reactions are grouped by the subsystem or pathway that their identifiers have in BiGG, VMH, KEGG or MetaCyc, so a group may be only a fragment of its pathway.

1. Cadmium-translocating P-type ATPase (rxn05516_c0), EC 3.6.3.3, 3.6.3.46, 3.A.3.-.-
   H2O [cytosol] + ATP [cytosol] + Cd2+ [cytosol] => ADP [cytosol] + Phosphate [cytosol] + H+ [cytosol] + Cd2+ [extracellular space]
   Genes: KSED_RS05165

2. phosphate-transporting ATPase (rxn05145_c0), EC 3.6.3.27, 3.A.1.7.-, 7.3.2.1
   H2O [cytosol] + ATP [cytosol] + Phosphate [extracellular space] <=> ADP [cytosol] + 2 Phosphate [cytosol] + H+ [cytosol]
   Genes: KSED_RS03350 and KSED_RS03365 and KSED_RS03355 and KSED_RS03360

3. zinc transport via ABC system (rxn05150_c0), EC 3.A.1.15.-, 7.2.2.s
   H2O [cytosol] + ATP [cytosol] + Zn2+ [extracellular space] => ADP [cytosol] + Phosphate [cytosol] + Zn2+ [cytosol] + H+ [cytosol]
   Genes: KSED_RS05780 and KSED_RS05770 and KSED_RS05775

4. ATP phosphohydrolase (ferric-ion-transporting) (rxn05195_c0), EC 3.6.3.30, 7.2.2.e
   H2O [cytosol] + ATP [cytosol] + fe3 [extracellular space] => ADP [cytosol] + Phosphate [cytosol] + H+ [cytosol] + fe3 [cytosol]

5. Mercury (Hg+2) ABC transporter (rxn10343_c0)
   H2O [cytosol] + ATP [cytosol] + Hg2+ [cytosol] => ADP [cytosol] + Phosphate [cytosol] + H+ [cytosol] + Hg2+ [extracellular space]
   Genes: KSED_RS05165

6. Hydrogen sulfide oxidation (rxn08688_c0)
   Sulfate + H+ => 2 O2 + H2S  (cytosol)